Purine synthesis in Streptococcus pneumoniae SP6 BS73
Subsystem of AGORA2 Streptococcus pneumoniae SP6 BS73, a genome-scale metabolic model of Streptococcus pneumoniae SP6 BS73, version 2.01. It holds 10 reactions and 10 genes.

reaction | equation | compartment | EC | gene rule | PMID
Glutamine Phosphoribosyldiphosphate Amidotransferase | L-glutamine + H2O + 5-Phospho-alpha-D-ribose 1-diphosphate → L-glutamate + Diphosphate + 5-Phospho-beta-D-ribosylamine | cytosol | 2.4.2.14 | 406557.5.41.peg | -
phosphoribosylglycinamide synthetase | ATP + Glycine + 5-Phospho-beta-D-ribosylamine → ADP + N1-(5-Phospho-D-ribosyl)glycinamide + H+ + phosphate | cytosol | 6.3.4.13 | 406557.5.45.peg | -
phosphoribosylglycinamide formyltransferase, irreversible | 10-Formyltetrahydrofolate + N1-(5-Phospho-D-ribosyl)glycinamide → N2-Formyl-N1-(5-phospho-D-ribosyl)glycinamide + H+ + 5,6,7,8-Tetrahydrofolate | cytosol | 2.1.2.2 | CGSSP6BS73_RS12665 | -
Phosphoribosylformylglycinamidine Synthase | ATP + N2-Formyl-N1-(5-phospho-D-ribosyl)glycinamide + L-glutamine + H2O → ADP + 2-(Formamido)-N1-(5-phospho-D-ribosyl)acetamidine + L-glutamate + H+ + phosphate | cytosol | 6.3.5.3 | 406557.5.40_5_6.peg or 406557.5.40_5_6.peg | -
phosphoribosylaminoimidazole synthase | ATP + 2-(Formamido)-N1-(5-phospho-D-ribosyl)acetamidine → ADP + 5-amino-1-(5-phospho-D-ribosyl)imidazole + 2 H+ + phosphate | cytosol | 6.3.3.1 | 406557.5.50_11.peg | -
Phosphoribosylaminoimidazole carboxylase | 5-amino-1-(5-phospho-D-ribosyl)imidazole + ATP + Bicarbonate → 5-amino-1-(5-phospho-D-ribosyl)imidazole-4-carboxylate + ADP + H+ + phosphate | cytosol | 4.1.1.21 | 406557.5.47_22.peg or 406557.5.48_9.peg | -
phosphoribosylaminoimidazolesuccinocarboxamide synthase | 5-amino-1-(5-phospho-D-ribosyl)imidazole-4-carboxylate + L-aspartate + ATP → (S)-2-[5-Amino-1-(5-phospho-D-ribosyl)imidazole-4-carboxamido]succinate + ADP + H+ + phosphate | cytosol | 6.3.2.6 | 406557.5.38_10.peg | -
adenylosuccinate lyase | (S)-2-[5-Amino-1-(5-phospho-D-ribosyl)imidazole-4-carboxamido]succinate ⇌ 5-Amino-1-(5-Phospho-D-ribosyl)imidazole-4-carboxamide + Fumarate | cytosol | 4.3.2.2 | - | -
Phosphoribosylaminoimidazolecarboxamide Formyltransferase | 10-Formyltetrahydrofolate + 5-Amino-1-(5-Phospho-D-ribosyl)imidazole-4-carboxamide ⇌ 5-Formamido-1-(5-phospho-D-ribosyl)imidazole-4-carboxamide + 5,6,7,8-Tetrahydrofolate | cytosol | 2.1.2.3 | 406557.5.42_12.peg or 406557.5.44_12.peg | -
IMP Cyclohydrolase | H2O + IMP ⇌ 5-Formamido-1-(5-phospho-D-ribosyl)imidazole-4-carboxamide | cytosol | 2.1.2.3, 3.5.4.10 | 406557.5.42_12.peg or 406557.5.44_12.peg | -

Genes: 406557.5.42_12.peg, 406557.5.44_12.peg, 406557.5.47_22.peg, 406557.5.48_9.peg, CGSSP6BS73_RS12665, 406557.5.41.peg, 406557.5.45.peg, 406557.5.50_11.peg, 406557.5.38_10.peg, 406557.5.40_5_6.peg